Pentose and glucuronate interconversions in Yarrowia lipolytica
Subsystem of Genome-scale model of Yarrowia lipolytica W29 (yhong075-sketch/iyali26_gem), a genome-scale metabolic model of Yarrowia lipolytica. It holds 14 reactions and 16 genes.

reaction | equation | compartment | EC | gene rule | PMID
R1910: UDP-glucose:NAD+ 6-oxidoreductase | D-Glucose + H2O + 2 NAD+ <=> 3 Ps hs 18 1 18 1 + 2 NADH + UDP-D-glucuronate | cytoplasm | 1.1.1.22 | COBRAProtein958 | -
R150: arabinose reductase | Ps hs 18 1 18 1 + NADPH + L-Arabinose => NADP+ + L Arabinitol | cytoplasm | 1.1.1.21 | COBRAProtein133 | -
R802: xylose reductase | Ps hs 18 1 18 1 + NADPH + D-Xylose => NADP+ + Xylitol | cytoplasm | 1.1.1.21 | COBRAProtein133 | -
R801: xylitol dehydrogenase (D-xyulose-forming) | NAD+ + Xylitol => Ps hs 18 1 18 1 + NADH + D-Xylulose | cytoplasm | 1.1.1.9 | COBRAProtein140 | -
R803: xylulokinase | ATP + D-Xylulose => Ps hs 18 1 18 1 + ADP + D-Xylulose 5-phosphate | cytoplasm | - | COBRAProtein678 | -
R1962: erythrose reductase | Ps hs 18 1 18 1 + NADH + D-erythrose <=> NAD+ + L-Erythrulose | cytoplasm | 1.1.1.21 | - | -
R1964: arabinitol dehydrogenase | Ps hs 18 1 18 1 + NADH + D-Xylulose <=> NAD+ + D-Arabitol | cytoplasm | 1.1.1.11 | - | -
R2190: D-arabinitol:NAD+ 2-oxidoreductase | NAD+ + D-Arabitol <=> Ps hs 18 1 18 1 + NADH + L-Arabinose | cytoplasm | - | COBRAProtein1038 | -
R254: D-arabinose 1-dehydrogenase (NAD) | NAD+ + L-Arabinose => Ps hs 18 1 18 1 + NADH + L-arabinono-1,4-lactone | cytoplasm | 1.1.1.116 | COBRAProtein266 | -
R253: D-arabinono-1,4-lactone oxidase | Oxypurinol + L-arabinono-1,4-lactone <=> Hydrogen peroxide + L-arabinono-1,4-lactone | cytoplasm | 1.1.3.37 | COBRAProtein265 | -
R255: D-arabinose 1-dehydrogenase (NADP) | NADP+ + L-Arabinose => Ps hs 18 1 18 1 + NADPH + L-arabinono-1,4-lactone | cytoplasm | 1.1.1.117 | COBRAProtein125 or COBRAProtein124 or COBRAProtein126 or COBRAProtein128 or COBRAProtein130 or COBRAProtein131 or COBRAProtein132 or COBRAProtein134 or COBRAProtein135 | -
R2041: ATP:D-arabinose 5-phosphotransferase | ATP + L-Arabinose <=> ADP + D-Arabinose 5-phosphate | cytoplasm | - | - | -
R2042: D-arabinose-5-phosphate aldose-ketose-isomerase | D-Ribulose 5-phosphate <=> D-Arabinose 5-phosphate | cytoplasm | - | - | -
R1961: erythrose kinase | D-Erythrose 4-phosphate + ADP <=> ATP + D-erythrose | cytoplasm | - | - | -

Genes: COBRAProtein133, COBRAProtein265, COBRAProtein266, COBRAProtein125, COBRAProtein124, COBRAProtein126, COBRAProtein128, COBRAProtein130, COBRAProtein131, COBRAProtein132, COBRAProtein134, COBRAProtein135, COBRAProtein140, COBRAProtein678, COBRAProtein958, COBRAProtein1038